Pathway: Biosynthesis of cofactors - Sphingomonas lacunae
KEGG pathway slan01240
Organism: Sphingomonas lacunae (Prokaryotes > Bacteria > Alphaproteobacteria > Sphingomonas)
Derived from the reference map by orthology, which does not show that the pathway is active here.
Class: Pathway map

## Tetrahydrofolate biosynthesis, GTP => THF (module M00126, complete in this genome)
1. GTP => Formamidopyrimidine nucleoside triphosphate. GTP + H2O <=> Formamidopyrimidine nucleoside triphosphate (R00428, EC 3.5.4.16). Catalysed by GTP cyclohydrolase IA: folE (GV829_12965).
2. Formamidopyrimidine nucleoside triphosphate => 2,5-Diaminopyrimidine nucleoside triphosphate. Formamidopyrimidine nucleoside triphosphate + H2O <=> 2,5-Diaminopyrimidine nucleoside triphosphate + Formate (R05046, EC 3.5.4.16). Catalysed by GTP cyclohydrolase IA: folE.
3. 2,5-Diaminopyrimidine nucleoside triphosphate <=> 2,5-Diamino-6-(5'-triphosphoryl-3',4'-trihydroxy-2'-oxopentyl)-amino-4-oxopyrimidine (R05048, EC 3.5.4.16). Catalysed by GTP cyclohydrolase IA: folE.
4. 2,5-Diamino-6-(5'-triphosphoryl-3',4'-trihydroxy-2'-oxopentyl)-amino-4-oxopyrimidine => 7,8-Dihydroneopterin 3'-triphosphate. 7,8-Dihydroneopterin 3'-triphosphate + H2O <=> 2,5-Diamino-6-(5'-triphosphoryl-3',4'-trihydroxy-2'-oxopentyl)-amino-4-oxopyrimidine (R04639, EC 3.5.4.16). Catalysed by GTP cyclohydrolase IA: folE.
5. 7,8-Dihydroneopterin 3'-triphosphate => Dihydroneopterin phosphate. Reaction R04638. No gene is listed for this step.
6. Dihydroneopterin phosphate => 7,8-Dihydroneopterin. Reaction R04621. No gene is listed for this step.
  Alternative to steps 5-6: 7,8-Dihydroneopterin 3'-triphosphate => 7,8-Dihydroneopterin. 7,8-Dihydroneopterin 3'-triphosphate + 3 H2O <=> 7,8-Dihydroneopterin + 3 Orthophosphate (R04620, EC 3.1.3.1). Catalysed by alkaline phosphatase D: GV829_06590, GV829_07110, GV829_11180.
7. 7,8-Dihydroneopterin => 6-(Hydroxymethyl)-7,8-dihydropterin. 7,8-Dihydroneopterin <=> Glycolaldehyde + 6-(Hydroxymethyl)-7,8-dihydropterin (R03504, EC 4.1.2.25). Catalysed by 7,8-dihydroneopterin aldolase/epimerase/oxygenase: GV829_03625.
8. 6-(Hydroxymethyl)-7,8-dihydropterin => 6-Hydroxymethyl-7,8-dihydropterin diphosphate. ATP + 6-(Hydroxymethyl)-7,8-dihydropterin <=> AMP + 6-Hydroxymethyl-7,8-dihydropterin diphosphate (R03503, EC 2.7.6.3). Catalysed by 2-amino-4-hydroxy-6-hydroxymethyldihydropteridine diphosphokinase: folK (GV829_11850).
9. From the product of step 7: 6-(Hydroxymethyl)-7,8-dihydropterin => Dihydropteroate. 6-(Hydroxymethyl)-7,8-dihydropterin + 4-Aminobenzoate <=> Dihydropteroate + H2O (R03066, EC 2.5.1.15). Catalysed by dihydropteroate synthase: folP (GV829_13625).
10. From the product of step 8: 6-Hydroxymethyl-7,8-dihydropterin diphosphate => Dihydropteroate. 6-Hydroxymethyl-7,8-dihydropterin diphosphate + 4-Aminobenzoate <=> Diphosphate + Dihydropteroate (R03067, EC 2.5.1.15). Catalysed by dihydropteroate synthase: folP.
11. Dihydropteroate => Dihydrofolate. ATP + Dihydropteroate + L-Glutamate <=> ADP + Orthophosphate + Dihydrofolate (R02237, EC 6.3.2.12, 6.3.2.17). Catalysed by dihydrofolate synthase / folylpolyglutamate synthase: GV829_10635.
12. Dihydrofolate <=> Tetrahydrofolate. Tetrahydrofolate + NAD+ <=> Dihydrofolate + NADH + H+ (R00936, EC 1.5.1.3). Catalysed by dihydrofolate reductase: GV829_00520. Alternatively: Tetrahydrofolate + NADP+ <=> Dihydrofolate + NADPH + H+ (R00939, EC 1.5.1.3). Catalysed by dihydrofolate reductase: GV829_00520.

## Pyrimidine ribonucleotide biosynthesis, UMP => UDP/UTP,CDP/CTP (module M00052, complete in this genome)
1. UMP <=> UDP. ATP + UMP <=> ADP + UDP (R00158, EC 2.7.4.22). Catalysed by uridylate kinase: GV829_12560.
2. UDP <=> UTP. ATP + UDP <=> ADP + UTP (R00156, EC 2.7.4.6). Catalysed by nucleoside-diphosphate kinase: ndk (GV829_09595).
3. UTP => CTP. ATP + UTP + Ammonia <=> ADP + Orthophosphate + CTP (R00571, EC 6.3.4.2). Catalysed by CTP synthase: GV829_10565. Alternatively: ATP + UTP + L-Glutamine + H2O <=> ADP + Orthophosphate + CTP + L-Glutamate (R00573, EC 6.3.4.2). Catalysed by CTP synthase: GV829_10565.
4. CTP <=> CDP. ATP + CDP <=> ADP + CTP (R00570, EC 2.7.4.6). Catalysed by nucleoside-diphosphate kinase: ndk.

## NAD biosynthesis, aspartate => quinolinate => NAD (module M00115, complete in this genome)
1. L-Aspartate => Iminoaspartate. L-Aspartate + Oxygen <=> Iminoaspartate + Hydrogen peroxide (R00481, EC 1.4.3.16). Catalysed by L-aspartate oxidase: nadB (GV829_06695).
2. Iminoaspartate => Quinolinate. Quinolinate + 2 H2O + Orthophosphate <=> Iminoaspartate + Glycerone phosphate (R04292, EC 2.5.1.72). Catalysed by quinolinate synthase: nadA (GV829_04225).
3. Quinolinate => Nicotinate D-ribonucleotide. Nicotinate D-ribonucleotide + Diphosphate + CO2 <=> Quinolinate + 5-Phospho-alpha-D-ribose 1-diphosphate (R03348, EC 2.4.2.19). Catalysed by nicotinate-nucleotide pyrophosphorylase (carboxylating): nadC (GV829_08485).
4. Nicotinate D-ribonucleotide => Deamino-NAD+. ATP + Nicotinate D-ribonucleotide <=> Diphosphate + Deamino-NAD+ (R03005, EC 2.7.7.18). Catalysed by nicotinate-nucleotide adenylyltransferase: GV829_07135.
5. Deamino-NAD+ => NAD+. ATP + Deamino-NAD+ + Ammonia <=> AMP + Diphosphate + NAD+ (R00189, EC 6.3.1.5). Catalysed by NAD+ synthase: GV829_04140.

## Coenzyme A biosynthesis, pantothenate => CoA (module M00120, complete in this genome)
1. Pantothenate => D-4'-Phosphopantothenate. ATP + Pantothenate <=> ADP + D-4'-Phosphopantothenate (R03018, EC 2.7.1.33). Catalysed by type III pantothenate kinase: GV829_11060.
2. D-4'-Phosphopantothenate => (R)-4'-Phosphopantothenoyl-L-cysteine. CTP + D-4'-Phosphopantothenate + L-Cysteine <=> CMP + Diphosphate + (R)-4'-Phosphopantothenoyl-L-cysteine (R04231, EC 6.3.2.5). Catalysed by phosphopantothenoylcysteine decarboxylase / phosphopantothenate---cysteine ligase: coaBC (GV829_14155).
3. (R)-4'-Phosphopantothenoyl-L-cysteine => Pantetheine 4'-phosphate. (R)-4'-Phosphopantothenoyl-L-cysteine <=> Pantetheine 4'-phosphate + CO2 (R03269, EC 4.1.1.36). Catalysed by phosphopantothenoylcysteine decarboxylase / phosphopantothenate---cysteine ligase: coaBC.
4. Pantetheine 4'-phosphate => Dephospho-CoA. ATP + Pantetheine 4'-phosphate <=> Diphosphate + Dephospho-CoA (R03035, EC 2.7.7.3). Catalysed by pantetheine-phosphate adenylyltransferase: coaD (GV829_01120).
5. Dephospho-CoA => CoA. ATP + Dephospho-CoA <=> ADP + CoA (R00130, EC 2.7.1.24). Catalysed by dephospho-CoA kinase: GV829_04895.

## Adenine ribonucleotide biosynthesis, IMP => ADP,ATP (module M00049, complete in this genome)
1. IMP => N6-(1,2-Dicarboxyethyl)-AMP. GTP + IMP + L-Aspartate <=> GDP + Orthophosphate + N6-(1,2-Dicarboxyethyl)-AMP (R01135, EC 6.3.4.4). Catalysed by adenylosuccinate synthase: GV829_06260.
2. N6-(1,2-Dicarboxyethyl)-AMP => AMP. N6-(1,2-Dicarboxyethyl)-AMP <=> Fumarate + AMP (R01083, EC 4.3.2.2). Catalysed by adenylosuccinate lyase: GV829_10670.
3. AMP => ADP. ATP + AMP <=> 2 ADP (R00127, EC 2.7.4.3). Catalysed by adenylate kinase: GV829_05370.
4. ADP => ATP. ATP + NDP <=> ADP + Nucleoside triphosphate (R00331, EC 2.7.4.6). Catalysed by nucleoside-diphosphate kinase: ndk.

## Lipoic acid biosynthesis, plants and bacteria, octanoyl-ACP => dihydrolipoyl-E2/H (module M00881, complete in this genome)
1. Octanoyl-[acp] => [Lipoyl-carrier protein E2]-N6-octanoyl-L-lysine. Octanoyl-[acp] + Lipoyl-carrier protein E2 <=> [Lipoyl-carrier protein E2]-N6-octanoyl-L-lysine + Acyl-carrier protein (R12427, EC 2.3.1.181). Catalysed by lipoyl(octanoyl) transferase: lipB (GV829_08740).
2. [Lipoyl-carrier protein E2]-N6-octanoyl-L-lysine => Enzyme N6-(dihydrolipoyl)lysine. [Lipoyl-carrier protein E2]-N6-octanoyl-L-lysine + [Fe-S] cluster scaffold protein carrying a [4Fe-4S]2+ cluster + 2 S-Adenosyl-L-methionine + 2 Reduced [2Fe-2S] ferredoxin + 8 H+ <=> Enzyme N6-(dihydrolipoyl)lysine + [Fe-S] cluster scaffold protein + 2 Hydrogen sulfide + 4 Fe2+ + 2 L-Methionine + 2 5'-Deoxyadenosine + 2 Oxidized [2Fe-2S] ferredoxin (R12423, EC 2.8.1.8). Catalysed by lipoyl synthase: lipA (GV829_12300).
3. From the substrate of step 1: Octanoyl-[acp] => [Glycine cleavage system H]-N6-octanoyl-L-lysine. Octanoyl-[acp] + Glycine cleavage system H <=> [Glycine cleavage system H]-N6-octanoyl-L-lysine + Acyl-carrier protein (R12428, EC 2.3.1.181). Catalysed by lipoyl(octanoyl) transferase: lipB.
4. [Glycine cleavage system H]-N6-octanoyl-L-lysine => Dihydrolipoylprotein. [Glycine cleavage system H]-N6-octanoyl-L-lysine + [Fe-S] cluster scaffold protein carrying a [4Fe-4S]2+ cluster + 2 S-Adenosyl-L-methionine + 2 Reduced [2Fe-2S] ferredoxin + 8 H+ <=> Dihydrolipoylprotein + [Fe-S] cluster scaffold protein + 2 Hydrogen sulfide + 4 Fe2+ + 2 L-Methionine + 2 5'-Deoxyadenosine + 2 Oxidized [2Fe-2S] ferredoxin (R12424, EC 2.8.1.8). Catalysed by lipoyl synthase: lipA.

## Glutathione biosynthesis, glutamate => glutathione (module M00118, complete in this genome)
1. L-Glutamate => gamma-L-Glutamyl-L-cysteine. ATP + L-Glutamate + L-Cysteine <=> ADP + Orthophosphate + gamma-L-Glutamyl-L-cysteine (R00894, EC 6.3.2.2). Catalysed by glutamate---cysteine ligase: GV829_14010.
2. gamma-L-Glutamyl-L-cysteine => Glutathione. ATP + gamma-L-Glutamyl-L-cysteine + Glycine <=> ADP + Orthophosphate + Glutathione (R00497, EC 6.3.2.3). Catalysed by glutathione synthase: gshB (GV829_08100).

## Heme biosynthesis, plants and bacteria, glutamate => heme (module M00121, partly present)
1. L-Glutamate => L-Glutamyl-tRNA(Glu). tRNA(Glu) + L-Glutamate + ATP <=> L-Glutamyl-tRNA(Glu) + Diphosphate + AMP (R05578, EC 6.1.1.17). Catalysed by glutamyl-tRNA synthetase: GV829_04130, GV829_10500.
2. L-Glutamyl-tRNA(Glu) => (S)-4-Amino-5-oxopentanoate. Reaction R04109. No gene is listed for this step.
3. (S)-4-Amino-5-oxopentanoate => 5-Aminolevulinate. Reaction R02272. No gene is listed for this step.
4. 5-Aminolevulinate => Porphobilinogen. 2 5-Aminolevulinate <=> Porphobilinogen + 2 H2O (R00036, EC 4.2.1.24). Catalysed by porphobilinogen synthase: hemB (GV829_06835).
5. Porphobilinogen => Hydroxymethylbilane. 4 Porphobilinogen + H2O <=> Hydroxymethylbilane + 4 Ammonia (R00084, EC 2.5.1.61). Catalysed by hydroxymethylbilane synthase: hemC (GV829_04015).
6. Hydroxymethylbilane => Uroporphyrinogen III. Hydroxymethylbilane <=> Uroporphyrinogen III + H2O (R03165, EC 4.2.1.75). Catalysed by uroporphyrinogen-III synthase: GV829_04020.
7. Uroporphyrinogen III => Coproporphyrinogen III. Uroporphyrinogen III <=> Coproporphyrinogen III + 4 CO2 (R03197, EC 4.1.1.37). Catalysed by uroporphyrinogen decarboxylase: GV829_04875.
8. Coproporphyrinogen III => Protoporphyrinogen IX. Coproporphyrinogen III + Oxygen <=> Protoporphyrinogen IX + 2 CO2 + 2 H2O (R03220, EC 1.3.3.3). Catalysed by coproporphyrinogen III oxidase: hemF (GV829_08750). Alternatively: Coproporphyrinogen III + 2 S-Adenosyl-L-methionine <=> Protoporphyrinogen IX + 2 CO2 + 2 L-Methionine + 2 5'-Deoxyadenosine (R06895, EC 1.3.98.3). Catalysed by oxygen-independent coproporphyrinogen III oxidase: GV829_00100.
9. Protoporphyrinogen IX => Protoporphyrin. Protoporphyrinogen IX + 3 Acceptor <=> Protoporphyrin + 3 Reduced acceptor (R12605, EC 1.3.99.-). Catalysed by protoporphyrinogen IX oxidase: GV829_04870.
10. Protoporphyrin => Heme. Protoporphyrin + Fe2+ <=> Heme + 2 H+ (R00310, EC 4.98.1.1). Catalysed by protoporphyrin/coproporphyrin ferrochelatase: GV829_05860.

## Riboflavin biosynthesis, plants and bacteria, GTP => riboflavin/FMN/FAD (module M00125, partly present)
1. GTP => 2,5-Diamino-6-(5-phospho-D-ribosylamino)pyrimidin-4(3H)-one. GTP + 4 H2O <=> Formate + 2,5-Diamino-6-(5-phospho-D-ribosylamino)pyrimidin-4(3H)-one + 2 Orthophosphate (R00425, EC 3.5.4.25). Catalysed by GTP cyclohydrolase II: ribA (GV829_00610); 3,4-dihydroxy 2-butanone 4-phosphate synthase / GTP cyclohydrolase II: ribB (GV829_04100).
2. 2,5-Diamino-6-(5-phospho-D-ribosylamino)pyrimidin-4(3H)-one => 5-Amino-6-(5'-phosphoribosylamino)uracil. 2,5-Diamino-6-(5-phospho-D-ribosylamino)pyrimidin-4(3H)-one + H2O <=> 5-Amino-6-(5'-phosphoribosylamino)uracil + Ammonia (R03459, EC 3.5.4.26). Catalysed by diaminohydroxyphosphoribosylaminopyrimidine deaminase / 5-amino-6-(5-phosphoribosylamino)uracil reductase: ribD (GV829_04110).
3. 5-Amino-6-(5'-phosphoribosylamino)uracil => 5-Amino-6-(5'-phospho-D-ribitylamino)uracil. 5-Amino-6-(5'-phospho-D-ribitylamino)uracil + NADP+ <=> 5-Amino-6-(5'-phosphoribosylamino)uracil + NADPH + H+ (R03458, EC 1.1.1.193). Catalysed by diaminohydroxyphosphoribosylaminopyrimidine deaminase / 5-amino-6-(5-phosphoribosylamino)uracil reductase: ribD.
4. 5-Amino-6-(5'-phospho-D-ribitylamino)uracil => 5-Amino-6-(1-D-ribitylamino)uracil. Reaction R07280. No gene is listed for this step.
5. New starting compound: D-Ribulose 5-phosphate => L-3,4-Dihydroxybutan-2-one 4-phosphate. D-Ribulose 5-phosphate <=> L-3,4-Dihydroxybutan-2-one 4-phosphate + Formate (R07281, EC 4.1.99.12). Catalysed by 3,4-dihydroxy 2-butanone 4-phosphate synthase / GTP cyclohydrolase II: ribB.
6. 5-Amino-6-(1-D-ribitylamino)uracil + L-3,4-Dihydroxybutan-2-one 4-phosphate => 6,7-Dimethyl-8-(D-ribityl)lumazine. 5-Amino-6-(1-D-ribitylamino)uracil + L-3,4-Dihydroxybutan-2-one 4-phosphate <=> 6,7-Dimethyl-8-(D-ribityl)lumazine + 2 H2O + Orthophosphate (R04457, EC 2.5.1.78). Catalysed by 6,7-dimethyl-8-ribityllumazine synthase: GV829_04095.
7. 6,7-Dimethyl-8-(D-ribityl)lumazine => Riboflavin. 2 6,7-Dimethyl-8-(D-ribityl)lumazine <=> Riboflavin + 5-Amino-6-(1-D-ribitylamino)uracil (R00066, EC 2.5.1.9). Catalysed by riboflavin synthase: GV829_04105.
8. Riboflavin => FMN. ATP + Riboflavin <=> ADP + FMN (R00549, EC 2.7.1.26). Catalysed by riboflavin kinase / FMN adenylyltransferase: GV829_00510.
9. FMN => FAD. ATP + FMN <=> Diphosphate + FAD (R00161, EC 2.7.7.2). Catalysed by riboflavin kinase / FMN adenylyltransferase: GV829_00510.

## Pimeloyl-ACP biosynthesis, BioC-BioH pathway, malonyl-ACP => pimeloyl-ACP (module M00572, partly present)
1. Malonyl-[acyl-carrier protein] => Malonyl-[acp] methyl ester. Reaction R09543. No gene is listed for this step.
2. Malonyl-[acp] methyl ester => 3-Ketoglutaryl-[acp] methyl ester. Malonyl-[acp] methyl ester + Malonyl-[acyl-carrier protein] <=> 3-Ketoglutaryl-[acp] methyl ester + CO2 + Acyl-carrier protein (R10115, EC 2.3.1.179). Catalysed by 3-oxoacyl-[acyl-carrier-protein] synthase II: fabF (GV829_12900).
3. 3-Ketoglutaryl-[acp] methyl ester => 3-Hydroxyglutaryl-[acp] methyl ester. 3-Ketoglutaryl-[acp] methyl ester + NADPH + H+ <=> 3-Hydroxyglutaryl-[acp] methyl ester + NADP+ (R10116, EC 1.1.1.100). Catalysed by 3-oxoacyl-[acyl-carrier protein] reductase: GV829_01705, GV829_01945, GV829_02175, GV829_02180, GV829_02190, GV829_11615, fabG (GV829_12915), GV829_13930.
4. 3-Hydroxyglutaryl-[acp] methyl ester => Enoylglutaryl-[acp] methyl ester. 3-Hydroxyglutaryl-[acp] methyl ester <=> Enoylglutaryl-[acp] methyl ester + H2O (R10117, EC 4.2.1.59). Catalysed by 3-hydroxyacyl-[acyl-carrier-protein] dehydratase: fabZ (GV829_12520).
5. Enoylglutaryl-[acp] methyl ester => Glutaryl-[acp] methyl ester. Enoylglutaryl-[acp] methyl ester + NADPH + H+ <=> Glutaryl-[acp] methyl ester + NADP+ (R10118, EC 1.3.1.10). Catalysed by enoyl-[acyl-carrier protein] reductase I: GV829_02620.
6. Glutaryl-[acp] methyl ester => 3-Ketopimeloyl-[acp] methyl ester. Glutaryl-[acp] methyl ester + Malonyl-[acyl-carrier protein] <=> 3-Ketopimeloyl-[acp] methyl ester + CO2 + Acyl-carrier protein (R10119, EC 2.3.1.179). Catalysed by 3-oxoacyl-[acyl-carrier-protein] synthase II: fabF.
7. 3-Ketopimeloyl-[acp] methyl ester => 3-Hydroxypimeloyl-[acp] methyl ester. 3-Ketopimeloyl-[acp] methyl ester + NADPH + H+ <=> 3-Hydroxypimeloyl-[acp] methyl ester + NADP+ (R10120, EC 1.1.1.100). Catalysed by 3-oxoacyl-[acyl-carrier protein] reductase: GV829_01705, GV829_01945, GV829_02175, GV829_02180, GV829_02190, GV829_11615, fabG, GV829_13930.
8. 3-Hydroxypimeloyl-[acp] methyl ester => Enoylpimeloyl-[acp] methyl ester. 3-Hydroxypimeloyl-[acp] methyl ester <=> Enoylpimeloyl-[acp] methyl ester + H2O (R10121, EC 4.2.1.59). Catalysed by 3-hydroxyacyl-[acyl-carrier-protein] dehydratase: fabZ.
9. Enoylpimeloyl-[acp] methyl ester => Pimeloyl-[acyl-carrier protein] methyl ester. Enoylpimeloyl-[acp] methyl ester + NADPH + H+ <=> Pimeloyl-[acyl-carrier protein] methyl ester + NADP+ (R10122, EC 1.3.1.10). Catalysed by enoyl-[acyl-carrier protein] reductase I: GV829_02620.
10. Pimeloyl-[acyl-carrier protein] methyl ester => Pimeloyl-[acyl-carrier protein]. Reaction R09725. No gene is listed for this step.

## De novo pyrimidine biosynthesis, glutamine (+ PRPP) => UMP (module M00051, partly present)
1. L-Glutamine => Carbamoyl phosphate. 2 ATP + L-Glutamine + HCO3- + H2O <=> 2 ADP + Orthophosphate + L-Glutamate + Carbamoyl phosphate (R00575, EC 6.3.5.5). Catalysed by carbamoyl-phosphate synthase large subunit: carB (GV829_10365); carbamoyl-phosphate synthase small subunit: carA (GV829_10360).
2. Carbamoyl phosphate => N-Carbamoyl-L-aspartate. Carbamoyl phosphate + L-Aspartate <=> Orthophosphate + N-Carbamoyl-L-aspartate (R01397, EC 2.1.3.2). Catalysed by aspartate carbamoyltransferase catalytic subunit: GV829_11305.
3. N-Carbamoyl-L-aspartate => (S)-Dihydroorotate. (S)-Dihydroorotate + H2O <=> N-Carbamoyl-L-aspartate (R01993, EC 3.5.2.3). Catalysed by dihydroorotase: pyrC (GV829_07660), GV829_11300.
4. (S)-Dihydroorotate => Orotate. (S)-Dihydroorotate + Quinone <=> Orotate + Hydroquinone (R01868, EC 1.3.5.2). Catalysed by dihydroorotate dehydrogenase: GV829_02535.
5. Orotate + 5-Phospho-alpha-D-ribose 1-diphosphate => Orotidine 5'-phosphate. Orotidine 5'-phosphate + Diphosphate <=> Orotate + 5-Phospho-alpha-D-ribose 1-diphosphate (R01870, EC 2.4.2.10). Catalysed by orotate phosphoribosyltransferase: GV829_03160.
6. Orotidine 5'-phosphate => UMP. Orotidine 5'-phosphate <=> UMP + CO2 (R00965, EC 4.1.1.23). Catalysed by orotidine-5'-phosphate decarboxylase: pyrF (GV829_10660).

## Ubiquinone biosynthesis, prokaryotes, chorismate (+ polyprenyl-PP) => ubiquinol (module M00117, partly present)
1. Chorismate <=> 4-Hydroxybenzoate. Reaction R01302. No gene is listed for this step.
2. 4-Hydroxybenzoate + all-trans-Polyprenyl diphosphate => 4-Hydroxy-3-polyprenylbenzoate. all-trans-Polyprenyl diphosphate + 4-Hydroxybenzoate <=> 4-Hydroxy-3-polyprenylbenzoate + Diphosphate (R05000, EC 2.5.1.39). Catalysed by 4-hydroxybenzoate polyprenyltransferase: GV829_13990.
3. 4-Hydroxy-3-polyprenylbenzoate => 2-Polyprenylphenol. Reaction R04985. No gene is listed for this step.
4. 2-Polyprenylphenol => 2-Polyprenyl-6-hydroxyphenol. Reaction R08768. No gene is listed for this step.
5. 2-Polyprenyl-6-hydroxyphenol => 2-Polyprenyl-6-methoxyphenol. 2-Polyprenyl-6-hydroxyphenol + S-Adenosyl-L-methionine <=> 2-Polyprenyl-6-methoxyphenol + S-Adenosyl-L-homocysteine (R08769, EC 2.1.1.222). Catalysed by 2-polyprenyl-6-hydroxyphenyl methylase / 3-demethylubiquinone-9 3-methyltransferase: ubiG (GV829_00885).
6. 2-Polyprenyl-6-methoxyphenol => 2-Methoxy-6-all-trans-polyprenyl-1,4-benzoquinol. 2-Polyprenyl-6-methoxyphenol + Oxygen <=> 2-Methoxy-6-all-trans-polyprenyl-1,4-benzoquinol + H2O (R12658, EC 1.14.13.-). Catalysed by 2-octaprenyl-6-methoxyphenol hydroxylase: GV829_00630.
7. 2-Methoxy-6-all-trans-polyprenyl-1,4-benzoquinol => 5-Methoxy-2-methyl-3-(all-trans-polyprenyl)benzene-1,4-diol. S-Adenosyl-L-methionine + 2-Methoxy-6-all-trans-polyprenyl-1,4-benzoquinol <=> S-Adenosyl-L-homocysteine + 5-Methoxy-2-methyl-3-(all-trans-polyprenyl)benzene-1,4-diol (R09737, EC 2.1.1.201). Catalysed by demethylmenaquinone methyltransferase / 2-methoxy-6-polyprenyl-1,4-benzoquinol methylase: GV829_14135.
8. 5-Methoxy-2-methyl-3-(all-trans-polyprenyl)benzene-1,4-diol => 3-Demethylubiquinol. 5-Methoxy-2-methyl-3-(all-trans-polyprenyl)benzene-1,4-diol + Reduced acceptor + Oxygen <=> 3-Demethylubiquinol + Acceptor + H2O (R12067, EC 1.14.99.60). Catalysed by 3-demethoxyubiquinol 3-hydroxylase: GV829_07165.
9. 3-Demethylubiquinol => Ubiquinol. S-Adenosyl-L-methionine + 3-Demethylubiquinol <=> S-Adenosyl-L-homocysteine + Ubiquinol (R12657, EC 2.1.1.64). Catalysed by 2-polyprenyl-6-hydroxyphenyl methylase / 3-demethylubiquinone-9 3-methyltransferase: ubiG.

## Thiamine biosynthesis, prokaryotes, AIR (+ DXP/tyrosine) => TMP/TPP (module M00127, partly present)
1. Sulfur-carrier protein => Adenylyl-[sulfur-carrier protein]. Reaction R07459. No gene is listed for this step.
2. Adenylyl-[sulfur-carrier protein] => Thiocarboxy-[sulfur-carrier protein]. Reaction R07461. No gene is listed for this step.
3. New starting compound: L-Tyrosine => Iminoglycine. Reaction R10246. No gene is listed for this step.
4. 1-Deoxy-D-xylulose 5-phosphate + Iminoglycine + Thiocarboxy-[sulfur-carrier protein] => 2-[(2R,5Z)-2-Carboxy-4-methylthiazol-5(2H)-ylidene]ethyl phosphate. 1-Deoxy-D-xylulose 5-phosphate + Iminoglycine + Thiocarboxy-[sulfur-carrier protein] <=> 2-[(2R,5Z)-2-Carboxy-4-methylthiazol-5(2H)-ylidene]ethyl phosphate + Sulfur-carrier protein + 2 H2O (R10247, EC 2.8.1.10). Catalysed by thiazole synthase: thiS (GV829_02015).
5. 2-[(2R,5Z)-2-Carboxy-4-methylthiazol-5(2H)-ylidene]ethyl phosphate => 2-(2-Carboxy-4-methylthiazol-5-yl)ethyl phosphate. Reaction R09977. No gene is listed for this step.
6. New starting compound: Aminoimidazole ribotide => 4-Amino-2-methyl-5-(phosphooxymethyl)pyrimidine. Aminoimidazole ribotide + S-Adenosyl-L-methionine <=> 4-Amino-2-methyl-5-(phosphooxymethyl)pyrimidine + 5'-Deoxyadenosine + L-Methionine + Formate + CO (R03472, EC 4.1.99.17). Catalysed by phosphomethylpyrimidine synthase: thiC (GV829_07825).
7. 4-Amino-2-methyl-5-(phosphooxymethyl)pyrimidine => 4-Amino-5-hydroxymethyl-2-methylpyrimidine diphosphate. ATP + 4-Amino-2-methyl-5-(phosphooxymethyl)pyrimidine <=> ADP + 4-Amino-5-hydroxymethyl-2-methylpyrimidine diphosphate (R04509, EC 2.7.4.7). Catalysed by hydroxymethylpyrimidine/phosphomethylpyrimidine kinase: thiD (GV829_13640).
8. 4-Amino-5-hydroxymethyl-2-methylpyrimidine diphosphate + 2-(2-Carboxy-4-methylthiazol-5-yl)ethyl phosphate => Thiamin monophosphate. 4-Amino-5-hydroxymethyl-2-methylpyrimidine diphosphate + 2-(2-Carboxy-4-methylthiazol-5-yl)ethyl phosphate <=> Thiamin monophosphate + Diphosphate + CO2 (R10712, EC 2.5.1.3). Catalysed by thiamine-phosphate pyrophosphorylase: GV829_05010, thiE (GV829_10955).
9. Thiamin monophosphate => Thiamin diphosphate. ATP + Thiamin monophosphate <=> ADP + Thiamin diphosphate (R00617, EC 2.7.4.16). Catalysed by thiamine-monophosphate kinase: thiL (GV829_01510).

## Pyridoxal phosphate biosynthesis, erythrose-4P => pyridoxal-P (module M00124, partly present)
1. D-Erythrose 4-phosphate <=> 4-Phospho-D-erythronate. Reaction R01825. No gene is listed for this step.
2. 4-Phospho-D-erythronate <=> 2-Oxo-3-hydroxy-4-phosphobutanoate. Reaction R04210. No gene is listed for this step.
3. 2-Oxo-3-hydroxy-4-phosphobutanoate <=> O-Phospho-4-hydroxy-L-threonine. O-Phospho-4-hydroxy-L-threonine + 2-Oxoglutarate <=> 2-Oxo-3-hydroxy-4-phosphobutanoate + L-Glutamate (R05085, EC 2.6.1.52). Catalysed by phosphoserine aminotransferase: GV829_06280.
4. O-Phospho-4-hydroxy-L-threonine => 2-Amino-3-oxo-4-phosphonooxybutyrate. O-Phospho-4-hydroxy-L-threonine + NAD+ <=> 2-Amino-3-oxo-4-phosphonooxybutyrate + NADH + H+ (R05681, EC 1.1.1.262). Catalysed by 4-hydroxythreonine-4-phosphate dehydrogenase: pdxA (GV829_09565).
5. 2-Amino-3-oxo-4-phosphonooxybutyrate => 3-Amino-2-oxopropyl phosphate. 2-Amino-3-oxo-4-phosphonooxybutyrate <=> 3-Amino-2-oxopropyl phosphate + CO2 (R07406, EC 1.1.1.262). Catalysed by 4-hydroxythreonine-4-phosphate dehydrogenase: pdxA.
6. 3-Amino-2-oxopropyl phosphate => Pyridoxine phosphate. 3-Amino-2-oxopropyl phosphate + 1-Deoxy-D-xylulose 5-phosphate <=> Pyridoxine phosphate + Orthophosphate + 2 H2O (R05838, EC 2.6.99.2). Catalysed by pyridoxine 5-phosphate synthase: GV829_03165.
7. Pyridoxine phosphate => Pyridoxal phosphate. Pyridoxine phosphate + Oxygen <=> Hydrogen peroxide + Pyridoxal phosphate (R00278, EC 1.4.3.5). Catalysed by pyridoxamine 5'-phosphate oxidase: pdxH (GV829_02635), GV829_12290.

## NAD biosynthesis, tryptophan => quinolinate => NAD (module M00912, partly present)
1. L-Tryptophan => L-Formylkynurenine. L-Tryptophan + Oxygen <=> L-Formylkynurenine (R00678, EC 1.13.11.11). Catalysed by tryptophan 2,3-dioxygenase: GV829_05530.
2. L-Formylkynurenine => L-Kynurenine. L-Formylkynurenine + H2O <=> Formate + L-Kynurenine (R01959, EC 3.5.1.9). Catalysed by arylformamidase: GV829_06265.
3. L-Kynurenine => 3-Hydroxy-L-kynurenine. Reaction R01960. No gene is listed for this step.
4. 3-Hydroxy-L-kynurenine => 3-Hydroxyanthranilate. Reaction R02668. No gene is listed for this step.
5. 3-Hydroxyanthranilate => 2-Amino-3-carboxymuconate semialdehyde. Reaction R02665. No gene is listed for this step.
6. 2-Amino-3-carboxymuconate semialdehyde => Quinolinate. Quinolinate + H2O <=> 2-Amino-3-carboxymuconate semialdehyde (R04293). Non-enzymatic.
7. Quinolinate => Nicotinate D-ribonucleotide. Reaction R03348 (nadC), as in step 3 of module M00115.
8. Nicotinate D-ribonucleotide => Deamino-NAD+. Reaction R03005 (GV829_07135), as in step 4 of module M00115.
9. Deamino-NAD+ => NAD+. Reaction R00189 (GV829_04140), as in step 5 of module M00115.

## C1-unit interconversion, prokaryotes (module M00140, partly present)
1. Tetrahydrofolate => 5,10-Methylenetetrahydrofolate. 5,10-Methylenetetrahydrofolate + Glycine + H2O <=> Tetrahydrofolate + L-Serine (R00945, EC 2.1.2.1). Catalysed by glycine hydroxymethyltransferase: GV829_09820.
2. 5,10-Methylenetetrahydrofolate <=> 5,10-Methenyltetrahydrofolate. 5,10-Methylenetetrahydrofolate + NADP+ <=> 5,10-Methenyltetrahydrofolate + NADPH (R01220, EC 1.5.1.5). Catalysed by methylenetetrahydrofolate dehydrogenase (NADP+) / methenyltetrahydrofolate cyclohydrolase: folD (GV829_06500).
3. 5,10-Methenyltetrahydrofolate <=> 10-Formyltetrahydrofolate. 5,10-Methenyltetrahydrofolate + H2O <=> 10-Formyltetrahydrofolate + H+ (R01655, EC 3.5.4.9). Catalysed by methylenetetrahydrofolate dehydrogenase (NADP+) / methenyltetrahydrofolate cyclohydrolase: folD.
4. 10-Formyltetrahydrofolate => Tetrahydrofolate. Reaction R00943. No gene is listed for this step.

## Pantothenate biosynthesis, valine/L-aspartate => pantothenate (module M00119, partly present)
1. L-Valine <=> 3-Methyl-2-oxobutanoic acid. L-Valine + 2-Oxoglutarate <=> 3-Methyl-2-oxobutanoic acid + L-Glutamate (R01214, EC 2.6.1.42). Catalysed by branched-chain amino acid aminotransferase: GV829_02965, GV829_12215.
2. 3-Methyl-2-oxobutanoic acid => 2-Dehydropantoate. 5,10-Methylenetetrahydrofolate + 3-Methyl-2-oxobutanoic acid + H2O <=> Tetrahydrofolate + 2-Dehydropantoate (R01226, EC 2.1.2.11). Catalysed by 3-methyl-2-oxobutanoate hydroxymethyltransferase: panB (GV829_07380).
3. 2-Dehydropantoate => (R)-Pantoate. Reaction R02472. No gene is listed for this step.
4. New starting compound: L-Aspartate => beta-Alanine. Reaction R00489. No gene is listed for this step.
5. (R)-Pantoate + beta-Alanine => Pantothenate. ATP + (R)-Pantoate + beta-Alanine <=> AMP + Diphosphate + Pantothenate (R02473, EC 6.3.2.1). Catalysed by pantoate--beta-alanine ligase: GV829_05150.

## Biotin biosynthesis, pimeloyl-ACP/CoA => biotin (module M00123, partly present)
1. Pimeloyl-[acyl-carrier protein] => 8-Amino-7-oxononanoate. Pimeloyl-[acyl-carrier protein] + L-Alanine <=> 8-Amino-7-oxononanoate + Acyl-carrier protein + CO2 (R10124, EC 2.3.1.47). Catalysed by 8-amino-7-oxononanoate synthase: GV829_02095.
2. New starting compound: Pimeloyl-CoA => 8-Amino-7-oxononanoate. Pimeloyl-CoA + L-Alanine <=> 8-Amino-7-oxononanoate + CoA + CO2 (R03210, EC 2.3.1.47). Catalysed by 8-amino-7-oxononanoate synthase: GV829_02095.
3. 8-Amino-7-oxononanoate => 7,8-Diaminononanoate. Reaction R03231. No gene is listed for this step.
4. 7,8-Diaminononanoate => Dethiobiotin. Reaction R03182. No gene is listed for this step.
5. Dethiobiotin => Biotin. Dethiobiotin + Sulfur donor + 2 S-Adenosyl-L-methionine + 2 e- + 2 H+ <=> Biotin + 2 L-Methionine + 2 5'-Deoxyadenosine (R01078, EC 2.8.1.6). Catalysed by biotin synthase: bioB (GV829_12135).

## Further reactions
  Uroporphyrinogen III => Precorrin 2. 2 S-Adenosyl-L-methionine + Uroporphyrinogen III <=> 2 S-Adenosyl-L-homocysteine + Precorrin 2 (R03194, EC 2.1.1.107). Catalysed by uroporphyrin-III C-methyltransferase: cobA (GV829_03270).
  Hydrogenobyrinate a,c diamide => Cob(II)yrinate a,c diamide. Hydrogenobyrinate a,c diamide + Cobalt ion + ATP + H2O <=> Cob(II)yrinate a,c diamide + Orthophosphate + ADP + H+ (R05227, EC 6.6.1.2). Catalysed by cobaltochelatase CobS: cobS (GV829_01465); cobaltochelatase CobT: cobT (GV829_01450).
  Demethylmenaquinol => Menaquinol. Demethylmenaquinol + S-Adenosyl-L-methionine <=> Menaquinol + S-Adenosyl-L-homocysteine (R09736, EC 2.1.1.163). Catalysed by demethylmenaquinone methyltransferase / 2-methoxy-6-polyprenyl-1,4-benzoquinol methylase: GV829_14135.
  Cob(II)yrinate a,c diamide => Adenosyl cobyrinate a,c diamide. 2 ATP + 2 Cob(II)yrinate a,c diamide + [Reduced NADPH---hemoprotein reductase] <=> 2 Triphosphate + 2 Adenosyl cobyrinate a,c diamide + [Oxidized NADPH---hemoprotein reductase] (R12184, EC 2.5.1.17). Catalysed by cob(I)alamin adenosyltransferase: GV829_06455.
  Coproporphyrin III => Fe-coproporphyrin III. Fe-coproporphyrin III + 2 H+ <=> Coproporphyrin III + Fe2+ (R11329, EC 4.99.1.9). Catalysed by protoporphyrin/coproporphyrin ferrochelatase: GV829_05860.
  3-Methoxy-4-hydroxy-5-polyprenylbenzoate => 2-Polyprenyl-6-methoxyphenol. 3-Methoxy-4-hydroxy-5-polyprenylbenzoate <=> 2-Polyprenyl-6-methoxyphenol + CO2 (R08772, EC 4.1.1.130). Catalysed by 4-hydroxy-3-methoxy-5-polyprenylbenzoate decarboxylase: GV829_01155.
  D-Fructose 6-phosphate => D-Mannose 6-phosphate. D-Mannose 6-phosphate <=> D-Fructose 6-phosphate (R00772, EC 5.3.1.8). Catalysed by mannose-6-phosphate isomerase: GV829_10140.
  GDP-mannose <=> GDP-L-galactose (R00889, EC 5.1.3.18). Catalysed by GDP-D-mannose 3', 5'-epimerase: GV829_10155.
  Glycine => 5-Aminolevulinate. Succinyl-CoA + Glycine <=> 5-Aminolevulinate + CoA + CO2 (R00830, EC 2.3.1.37). Catalysed by 5-aminolevulinate synthase: hemA (GV829_12045).
  D-Glucose 1-phosphate => UDP-glucose. UTP + D-Glucose 1-phosphate <=> Diphosphate + UDP-glucose (R00289, EC 2.7.7.9). Catalysed by UTP--glucose-1-phosphate uridylyltransferase: galU (GV829_13075).
  UDP-glucose => UDP-glucuronate. UDP-glucose + H2O + 2 NAD+ <=> UDP-glucuronate + 2 NADH + 2 H+ (R00286, EC 1.1.1.22). Catalysed by UDPglucose 6-dehydrogenase: GV829_08405.
  L-Gulonate => L-Gulono-1,4-lactone. L-Gulono-1,4-lactone + H2O <=> L-Gulonate (R02933, EC 3.1.1.17). Catalysed by gluconolactonase: GV829_05720.
  3-Aminopropanal => beta-Alanine. 3-Aminopropanal + NAD+ + H2O <=> beta-Alanine + NADH + H+ (R00904, EC 1.2.1.3). Catalysed by aldehyde dehydrogenase (NAD+): GV829_02460, GV829_04740.
  Chorismate => 4-Amino-4-deoxychorismate. Chorismate + L-Glutamine <=> 4-Amino-4-deoxychorismate + L-Glutamate (R01716, EC 2.6.1.85). Catalysed by para-aminobenzoate synthetase / 4-amino-4-deoxychorismate lyase: pabB (GV829_06390).
  4-Amino-4-deoxychorismate => 4-Aminobenzoate. 4-Amino-4-deoxychorismate <=> 4-Aminobenzoate + Pyruvate (R05553, EC 4.1.3.38). Catalysed by para-aminobenzoate synthetase / 4-amino-4-deoxychorismate lyase: pabB.
  Heme => Heme O. Heme + H2O + trans,trans-Farnesyl diphosphate <=> Heme O + Diphosphate (R07411, EC 2.5.1.141). Catalysed by heme o synthase: GV829_03145.
  Heme O => Heme A. Heme O + H2O + 2 Acceptor <=> Heme A + 2 Reduced acceptor (R07412, EC 1.17.99.9). Catalysed by heme a synthase: GV829_00455.
  GTP => 7,8-Dihydroneopterin 3'-triphosphate. GTP + H2O <=> 7,8-Dihydroneopterin 3'-triphosphate + Formate (R00424, EC 3.5.4.16). Catalysed by GTP cyclohydrolase IA: folE.
  4-Methyl-5-(2-phosphooxyethyl)thiazole + 4-Amino-5-hydroxymethyl-2-methylpyrimidine diphosphate => Thiamin monophosphate. 4-Amino-5-hydroxymethyl-2-methylpyrimidine diphosphate + 4-Methyl-5-(2-phosphooxyethyl)thiazole <=> Diphosphate + Thiamin monophosphate (R03223, EC 2.5.1.3). Catalysed by thiamine-phosphate pyrophosphorylase: GV829_05010, thiE.
  NAD+ => NADP+. ATP + NAD+ <=> ADP + NADP+ (R00104, EC 2.7.1.23). Catalysed by NAD+ kinase: GV829_11725.
  Dihydrofolate <=> Folate. Dihydrofolate + NAD+ <=> Folate + NADH + H+ (R02235, EC 1.5.1.3). Catalysed by dihydrofolate reductase: GV829_00520.
  Folate => Tetrahydrofolate. Tetrahydrofolate + 2 NAD+ <=> Folate + 2 NADH + 2 H+ (R00937, EC 1.5.1.3). Catalysed by dihydrofolate reductase: GV829_00520.
  Tetrahydrofolate <=> THF-L-glutamate. ATP + Tetrahydrofolate + L-Glutamate <=> ADP + Orthophosphate + THF-L-glutamate (R00942, EC 6.3.2.17). Catalysed by dihydrofolate synthase / folylpolyglutamate synthase: GV829_10635.
  Folate => Tetrahydrofolate. Tetrahydrofolate + 2 NADP+ <=> Folate + 2 NADPH + 2 H+ (R00940, EC 1.5.1.3). Catalysed by dihydrofolate reductase: GV829_00520.
  Dihydrofolate <=> Folate. Dihydrofolate + NADP+ <=> Folate + NADPH + H+ (R02236, EC 1.5.1.3). Catalysed by dihydrofolate reductase: GV829_00520.
  UDP-glucuronate <=> UDP-D-galacturonate (R01385, EC 5.1.3.6). Catalysed by UDP-glucuronate 4-epimerase: GV829_10070.
  4-Amino-5-hydroxymethyl-2-methylpyrimidine => 4-Amino-2-methyl-5-(phosphooxymethyl)pyrimidine. ATP + 4-Amino-5-hydroxymethyl-2-methylpyrimidine <=> ADP + 4-Amino-2-methyl-5-(phosphooxymethyl)pyrimidine (R03471, EC 2.7.1.49). Catalysed by hydroxymethylpyrimidine/phosphomethylpyrimidine kinase: thiD.
  Enzyme N6-(dihydrolipoyl)lysine <=> Enzyme N6-(lipoyl)lysine. Enzyme N6-(dihydrolipoyl)lysine + NAD+ <=> Enzyme N6-(lipoyl)lysine + NADH + H+ (R07618, EC 1.8.1.4). Catalysed by dihydrolipoyl dehydrogenase: lpdA (GV829_01280), lpdA (GV829_12205).
  L-Methionine => S-Adenosyl-L-methionine. Orthophosphate + Diphosphate + S-Adenosyl-L-methionine <=> ATP + L-Methionine + H2O (R00177, EC 2.5.1.6). Catalysed by S-adenosylmethionine synthetase: GV829_07840.
  Cob(I)alamin => Cobamide coenzyme. ATP + Cob(I)alamin <=> Triphosphate + Cobamide coenzyme (R01492, EC 2.5.1.17). Catalysed by cob(I)alamin adenosyltransferase: GV829_06455.
  3-(4-Hydroxyphenyl)pyruvate => Homogentisate. 3-(4-Hydroxyphenyl)pyruvate + Oxygen <=> Homogentisate + CO2 (R02521, EC 1.13.11.27). Catalysed by 4-hydroxyphenylpyruvate dioxygenase: hppD (GV829_13560).
  L-Cysteine => [Enzyme]-S-sulfanylcysteine. [Enzyme]-cysteine + L-Cysteine <=> [Enzyme]-S-sulfanylcysteine + L-Alanine (R07460, EC 2.8.1.7). Catalysed by cysteine desulfurase: GV829_09850.
  7,8-Dihydrobiopterin => Tetrahydrobiopterin. Tetrahydrobiopterin + NADP+ <=> 7,8-Dihydrobiopterin + NADPH + H+ (R11765, EC 1.5.1.3). Catalysed by dihydrofolate reductase: GV829_00520.
  THF-polyglutamate <=> THF-polyglutamate. ATP + THF-polyglutamate(n) + L-Glutamate <=> ADP + Orthophosphate + THF-polyglutamate(n+1) (R04241, EC 6.3.2.17). Catalysed by dihydrofolate synthase / folylpolyglutamate synthase: GV829_10635.

## Modules complete in this genome
  Tetrahydrofolate biosynthesis, GTP => THF (M00126)
  Adenine ribonucleotide biosynthesis, IMP => ADP,ATP (M00049)
  Pyrimidine ribonucleotide biosynthesis, UMP => UDP/UTP,CDP/CTP (M00052)
  NAD biosynthesis, aspartate => quinolinate => NAD (M00115)
  Glutathione biosynthesis, glutamate => glutathione (M00118)
  Coenzyme A biosynthesis, pantothenate => CoA (M00120)
  Lipoic acid biosynthesis, plants and bacteria, octanoyl-ACP => dihydrolipoyl-E2/H (M00881)
